Chloroalkane and chloroalkene degradation in Lactobacillus fermentum (strain CECT 5716)
Subsystem of Path2Models BMID000000142065, a genome-scale metabolic model of Lactobacillus fermentum (strain CECT 5716). It holds 2 reactions and 3 genes.
The model assigns no subsystems; reactions are grouped by the KEGG pathway of their KEGG reaction, so a group may be only a fragment of its pathway. Arrows are two-way because the pipeline did not curate directions.

- H(+) + NADH(2-) + trans-3-Chloroallyl aldehyde ⇌ 3-chloroprop-2-en-1-ol + NAD(+) in the intracellular. trans-3-Chloro-2-propene-1-ol:NAD+ oxidoreductase (EC 1.1.1.1), encoded by LC40_0201 or LC40_0964 or LC40_0999.
- H(+) + NADH(2-) + cis-3-Chloroallyl aldehyde ⇌ cis-3-chloroprop-2-en-1-ol + NAD(+) in the intracellular. cis-3-chloro-2-propene-1-ol:NAD+ oxidoreductase (EC 1.1.1.1), encoded by LC40_0201 or LC40_0964 or LC40_0999.

Genes: LC40_0201, LC40_0964, LC40_0999